EMBL GEMs Streptomyces albus DSM 41398: Glycine, serine, alanine, and threonine metabolism
Organism: Streptomyces albus DSM 41398
4 reactions and 4 genes.
The model file names no subsystems; reactions are grouped by the subsystem or pathway that their identifiers have in BiGG, VMH, KEGG or MetaCyc, so a group may be only a fragment of its pathway.

- L-2-Amino-3-oxobutanoate + Coenzyme A => Acetyl-CoA + Glycine in the cytosol. Glycine C acetyltransferase  irreversible (EC 2.3.1.37), encoded by WP_040255384.1.
- L-Homoserine + Nicotinamide adenine dinucleotide <=> L-Aspartate 4-semialdehyde + H+ + Nicotinamide adenine dinucleotide - reduced in the cytosol. HSDx (EC 1.1.1.3), no gene assigned.
- L-Allo-threonine => Acetaldehyde + Glycine in the cytosol. L-allo-Threonine Aldolase (EC 4.1.2.5), encoded by WP_040246133.1 or WP_078844921.1.
- L-Threonine => Acetaldehyde + Glycine in the cytosol. Threonine aldolase (EC 4.1.2.5), encoded by WP_040246133.1 or WP_052482180.1 or WP_078844921.1.

Genes: WP_040255384.1, WP_040246133.1, WP_078844921.1, WP_052482180.1